Monoterpenoid biosynthesis in an organism or community that the file does not name
Subsystem of 1496.6001.PATRIC.KEGGprot.bhi (csbl/cdifficile_diet_interactions), a genome-scale metabolic model of an organism or community that the file does not name. It holds 4 reactions and 1 gene.
The model file names no subsystems; reactions are grouped by the subsystem or pathway that their identifiers have in BiGG, VMH, KEGG or MetaCyc, so a group may be only a fragment of its pathway.

- Limonene + NADPH + O2 + H+ → (-)-trans-Carveol + H2O + NADP in the cytosol. (-)-Limonene,NADPH:oxygen oxidoreductase (6-hydroxylating) (EC 1.14.13.48), encoded by ag:AAC25032.
- NADP + (-)-trans-Carveol ⇌ Carvol + NADPH + H+ in the cytosol. Carveol Dehydrogenase (EC 1.1.1.243), encoded by ag:AAC25032.
- NADPH + O2 + H+ + Limonene → Perillyl alcohol + H2O + NADP in the cytosol. (-)-Limonene,NADPH:oxygen oxidoreductase (7-hydroxylating) (EC 1.14.13.49), encoded by ag:AAC25032.
- H2O + Geranyldiphosphate ⇌ Fenchyl alcohol + PPi + H+ in the cytosol. Geranyl-Diphosphate Diphosphate-Lyase [Cyclizing, (-)-Endo-Fenchol-Forming] (EC 4.2.3.10), no gene assigned.